Nucleotide Salvage Pathway in an organism or community that the file does not name
Subsystem of SRR9220197.asm1 (Gibbons-Lab/2021_microbiome_course_data), a genome-scale metabolic model of an organism or community that the file does not name. It holds 95 reactions and 43 genes.
The model file names no subsystems; reactions are grouped by the subsystem or pathway that their identifiers have in BiGG, VMH, KEGG or MetaCyc, so a group may be only a fragment of its pathway.

1. 3'-nucleotidase (UMP) (periplasm), EC 3.1.3.6
   3 UMP + H2O → Phosphate + Uridine  (periplasm)
   Genes: k141_60_9

2. 3'-nucleotidase (CMP) (periplasm), EC 3.1.3.6
   3 CMP + H2O → Cytidine + Phosphate  (periplasm)
   Genes: k141_60_9

3. 3'-nucleotidase (AMP) (periplasm), EC 3.1.3.6
   3 AMP + H2O → Adenosine + Phosphate  (periplasm)
   Genes: k141_60_9

4. 3'-nucleotidase (GMP) (periplasm), EC 3.1.3.6
   Guanosine 3 phosphate + H2O → Guanosine + Phosphate  (periplasm)
   Genes: k141_60_9

5. Adenylate kinase, EC 2.7.4.3
   AMP + ATP ⇌ 2 ADP  (cytosol)
   Genes: k141_62_97

6. Adentylate kinase (GTP), EC 2.7.4.10, 2.7.4.4
   AMP + GTP ⇌ ADP + GDP  (cytosol)
   Genes: k141_21_487 or k141_62_97

7. Adenylate cyclase, EC 4.6.1.1
   ATP → CAMP + Diphosphate  (cytosol)
   Genes: k141_62_67

8. 3',5'-cyclic-nucleotide phosphodiesterase, EC 3.1.4.17, 3.1.4.53
   CAMP + H2O → AMP + H+  (cytosol)
   Genes: k141_62_34

9. Adenosine kinase, EC 2.7.1.20, 2.7.1.74
   Adenosine + ATP → ADP + AMP + H+  (cytosol)
   Genes: k141_62_97

10. Ap4A synthetase, EC 2.7.7
   2 ATP + H+ → P1,P4-Bis(5'-adenosyl) tetraphosphate + Diphosphate  (cytosol)
   Genes: k141_62_59

11. Ap4A hydrolase, EC 3.6.1.41
   P1,P4-Bis(5'-adenosyl) tetraphosphate + H2O → 2 ADP + 2 H+  (cytosol)

12. ATP amine hydrolysis (spontaneous), EC 3.5.4.17, 3.5.4.18
   ATP + H2O + H+ → ITP + Ammonium  (cytosol)
   Genes: none (spontaneous)

13. Adentylate kinase (ITP)
   AMP + ITP ⇌ ADP + IDP  (cytosol)
   Genes: k141_62_97

14. Nucleoside triphosphate pyrophosphorylase (itp), EC 3.6.1.-, 3.6.1.8, 3.6.1.9
   H2O + ITP → H+ + IMP + Diphosphate  (cytosol)
   Genes: k141_21_179 or k141_62_218

15. Cytosine deaminase, EC 3.5.4.1
   Cytosine + H2O + H+ → Ammonium + Uracil  (cytosol)
   Genes: k141_21_450

16. Dihydrouracil dehydrogenase (NAD), EC 1.3.1.1
   5,6-dihydrouracil + NAD+ ⇌ H+ + NADH + Uracil  (cytosol)
   Genes: k141_62_410

17. Deoxyuridine phosphorylase, EC 2.4.2.1, 2.4.2.2, 2.4.2.3, 2.4.2.4
   Deoxyuridine + Phosphate ⇌ 2-Deoxy-D-ribose 1-phosphate + Uracil  (cytosol)

18. Purine-nucleoside phosphorylase (Deoxyguanosine), EC 2.4.2.1, 2.4.2.4
   Deoxyguanosine + Phosphate ⇌ 2-Deoxy-D-ribose 1-phosphate + Guanine  (cytosol)

19. Purine-nucleoside phosphorylase (Deoxyinosine), EC 2.4.2.1, 2.4.2.4
   Deoxyinosine + Phosphate ⇌ 2-Deoxy-D-ribose 1-phosphate + Hypoxanthine  (cytosol)

20. Thymidine phosphorylase, EC 2.4.2.2, 2.4.2.4
   Phosphate + Thymidine ⇌ 2-Deoxy-D-ribose 1-phosphate + Thymine  (cytosol)

21. Hypoxanthine phosphoribosyltransferase (Hypoxanthine), EC 2.4.2.8
   Hypoxanthine + 5-Phospho-alpha-D-ribose 1-diphosphate → IMP + Diphosphate  (cytosol)
   Genes: k141_62_27

22. Purine-nucleoside phosphorylase (Inosine), EC 2.4.2.1, 2.4.2.15
   Inosine + Phosphate ⇌ Hypoxanthine + Alpha-D-Ribose 1-phosphate  (cytosol)

23. Purine-nucleoside phosphorylase (Adenosine), EC 2.4.2.1
   Adenosine + Phosphate ⇌ Adenine + Alpha-D-Ribose 1-phosphate  (cytosol)
   Genes: k141_62_170

24. Adenine phosphoribosyltransferase, EC 2.4.2.7, 2.4.2.8
   Adenine + 5-Phospho-alpha-D-ribose 1-diphosphate → AMP + Diphosphate  (cytosol)
   Genes: k141_21_126 or k141_62_27

25. Purine-nucleoside phosphorylase (Xanthosine), EC 2.4.2.-, 2.4.2.1
   Phosphate + Xanthosine ⇌ Alpha-D-Ribose 1-phosphate + Xanthine  (cytosol)

26. Xanthine phosphoribosyltransferase, EC 2.4.2.22, 2.4.2.8
   5-Phospho-alpha-D-ribose 1-diphosphate + Xanthine → Diphosphate + Xanthosine 5'-phosphate  (cytosol)
   Genes: k141_21_313 or k141_62_27

27. Guanine deaminase, EC 3.5.4.3
   Guanine + H2O + H+ → Ammonium + Xanthine  (cytosol)
   Genes: k141_34_11

28. Guanine phosphoribosyltransferase, EC 2.4.2.22, 2.4.2.7, 2.4.2.8
   Guanine + 5-Phospho-alpha-D-ribose 1-diphosphate → GMP + Diphosphate  (cytosol)
   Genes: k141_21_126 or k141_62_27

29. Guanylate kinase (GMP:ATP), EC 2.7.4.8
   ATP + GMP ⇌ ADP + GDP  (cytosol)
   Genes: k141_21_487

30. Uracil phosphoribosyltransferase, EC 2.4.2.9
   5-Phospho-alpha-D-ribose 1-diphosphate + Uracil → Diphosphate + UMP  (cytosol)
   Genes: k141_62_329

31. 5'-nucleotidase (UMP), EC 3.1.3.5
   H2O + UMP → Phosphate + Uridine  (cytosol)
   Genes: k141_21_481

32. UMP kinase, EC 2.7.4.14, 2.7.4.22, 2.7.4.4
   ATP + UMP ⇌ ADP + UDP  (cytosol)
   Genes: k141_21_102 or k141_21_134 or (k141_21_102 and k141_21_134)

33. Cytidylate kinase (CMP), EC 2.7.4.14, 2.7.4.25
   ATP + CMP ⇌ ADP + CDP  (cytosol)
   Genes: k141_21_134

34. Nucleoside-diphosphate kinase (ATP:CDP), EC 2.7.4.6
   ATP + CDP ⇌ ADP + CTP  (cytosol)
   Genes: k141_62_97

35. Nucleoside-triphosphatase (CTP), EC 3.6.1.15, 3.6.1.5
   CTP + H2O → CDP + H+ + Phosphate  (cytosol)
   Genes: k141_62_217

36. Pyruvate kinase(4), EC 2.7.1.40
   CDP + H+ + Phosphoenolpyruvate → CTP + Pyruvate  (cytosol)
   Genes: k141_21_331

37. Nucleoside triphosphate pyrophosphorylase (ctp), EC 3.6.1.65, 3.6.1.8, 3.6.1.9
   CTP + H2O → CMP + H+ + Diphosphate  (cytosol)
   Genes: k141_21_179

38. Ribonucleoside triphosphate reductase  CTP, EC 1.17.4.2
   CTP + Reduced thioredoxin → DCTP + H2O + Oxidized thioredoxin  (cytosol)
   Genes: k141_50_17 or k141_60_98 or (k141_50_17 and k141_50_18)

39. DCTP deaminase, EC 3.5.4.13
   DCTP + H2O + H+ → DUTP + Ammonium  (cytosol)
   Genes: k141_34_14

40. DUTP diphosphatase, EC 3.6.1.-, 3.6.1.23, 3.6.1.9
   DUTP + H2O → DUMP + H+ + Diphosphate  (cytosol)
   Genes: k141_21_179 or k141_49_116 or k141_49_36 or k141_62_218

41. 5'-nucleotidase (dUMP), EC 3.1.3.5, 3.1.3.89
   DUMP + H2O → Deoxyuridine + Phosphate  (cytosol)
   Genes: k141_21_481

42. Thymidylate synthase, EC 2.1.1.45
   DUMP + 5,10-Methylenetetrahydrofolate → 7,8-Dihydrofolate + DTMP  (cytosol)
   Genes: k141_62_47

43. DTMP kinase, EC 2.7.4.12, 2.7.4.13, 2.7.4.9
   ATP + DTMP ⇌ ADP + DTDP  (cytosol)
   Genes: k141_62_286

44. Nucleoside-diphosphate kinase (ATP:dTDP), EC 2.7.4.6
   ATP + DTDP ⇌ ADP + DTTP  (cytosol)
   Genes: k141_62_97

45. Nucleoside triphosphate pyrophosphorylase (dttp), EC 3.6.1.19, 3.6.1.9
   DTTP + H2O → DTMP + H+ + Diphosphate  (cytosol)
   Genes: k141_21_179 or k141_49_116

46. 5'-nucleotidase (dTMP), EC 3.1.3.35, 3.1.3.5, 3.1.3.89
   DTMP + H2O → Phosphate + Thymidine  (cytosol)
   Genes: k141_21_481

47. Thymidine kinase (ATP:thymidine), EC 2.7.1.145, 2.7.1.21
   ATP + Thymidine → ADP + DTMP + H+  (cytosol)
   Genes: k141_62_286

48. Uridylate kinase (dUMP), EC 2.7.4.13, 2.7.4.4, 2.7.4.9
   ATP + DUMP ⇌ ADP + DUDP  (cytosol)
   Genes: k141_21_102 or k141_21_134 or k141_62_286

49. Nucleoside-diphosphate kinase (ATP:dUDP), EC 2.7.4.6
   ATP + DUDP ⇌ ADP + DUTP  (cytosol)
   Genes: k141_62_97

50. Nucleoside-diphosphate kinase (ATP:dCDP), EC 2.7.4.6
   ATP + DCDP ⇌ ADP + DCTP  (cytosol)
   Genes: k141_62_97

51. Nucleoside triphosphate pyrophosphorylase (dctp), EC 3.6.1.12, 3.6.1.65, 3.6.1.9
   DCTP + H2O → DCMP + H+ + Diphosphate  (cytosol)
   Genes: k141_21_179 or k141_49_116

52. Cytidylate kinase (dCMP), EC 2.7.4.13, 2.7.4.14, 2.7.4.25
   ATP + DCMP ⇌ ADP + DCDP  (cytosol)
   Genes: k141_21_134

53. Ribonucleoside-triphosphate reductase (CTP) (flavodoxin)
   CTP + Flavodoxin (reduced) - obsolete → DCTP + Flavodoxin (oxidized) - obsolete + H2O  (cytosol)
   Genes: k141_50_17 or (k141_50_17 and k141_50_18)

54. Ribonucleoside-diphosphate reductase (CDP), EC 1.17.4.1
   CDP + Reduced thioredoxin → DCDP + H2O + Oxidized thioredoxin  (cytosol)
   Genes: k141_21_269 or k141_60_98 or (k141_21_267 and k141_21_269)

55. Ribonucleoside-diphosphate reductase (CDP) (glutaredoxin)
   CDP + Glutaredoxin (reduced) → DCDP + Glutaredoxin (oxidized) + H2O  (cytosol)
   Genes: k141_21_267 and k141_21_269

56. Diguanylate cyclase
   2 GTP → Cyclic diguanosine monophosphate + 2 Diphosphate  (cytosol)
   Genes: k141_21_428 or k141_21_434 or k141_55_44 or k141_62_168 or k141_62_34

57. GTP diphosphohydrolase, EC 3.6.1.5
   GTP + 2 H2O → GMP + 2 H+ + 2 Phosphate  (cytosol)
   Genes: k141_49_35

58. GTP amine hydrolysis (spontaneous)
   GTP + H2O + H+ → Ammonium + XTP  (cytosol)
   Genes: none (spontaneous)

59. Nucleoside triphosphate pyrophosphorylase (xtp), EC 3.6.1.-, 3.6.1.66
   H2O + XTP → H+ + Diphosphate + Xanthosine 5'-phosphate  (cytosol)
   Genes: k141_21_179 or k141_62_218

60. Guanylate cyclase, EC 4.6.1.1, 4.6.1.2
   GTP → 3',5'-Cyclic GMP + Diphosphate  (cytosol)
   Genes: k141_21_434 or k141_55_44 or k141_62_34

61. 3',5'-cyclic-nucleotide phosphodiesterase, EC 3.1.4.17, 3.1.4.35
   3',5'-Cyclic GMP + H2O → GMP + H+  (cytosol)
   Genes: k141_55_44 or k141_62_34

62. Inosine hydrolase, EC 3.2.2.1, 3.2.2.2, 3.2.2.8
   H2O + Inosine → Hypoxanthine + D-Ribose  (cytosol)
   Genes: k141_21_510 or k141_56_28

63. Linear diguanylate phosphodiesterase
   5-Phosphoguanylyl(3->5)guanosine + H2O → 2 GMP + H+  (cytosol)
   Genes: k141_55_44

64. Nucleoside-diphosphate kinase (ATP:GDP), EC 2.7.4.6
   ATP + GDP ⇌ ADP + GTP  (cytosol)
   Genes: k141_62_97

65. Nucleoside-diphosphate kinase (ATP:UDP), EC 2.7.4.6
   ATP + UDP ⇌ ADP + UTP  (cytosol)
   Genes: k141_62_97

66. Nucleoside triphosphate pyrophosphorylase (utp), EC 3.6.1.8, 3.6.1.9
   H2O + UTP → H+ + Diphosphate + UMP  (cytosol)
   Genes: k141_21_179 or k141_62_218

67. Ribonucleoside triphosphate reductase  UTP, EC 1.17.4.2
   Reduced thioredoxin + UTP → DUTP + H2O + Oxidized thioredoxin  (cytosol)
   Genes: k141_50_17 or k141_60_98 or (k141_50_17 and k141_50_18)

68. Ribonucleoside-triphosphate reductase (UTP) (flavodoxin)
   Flavodoxin (reduced) - obsolete + UTP → DUTP + Flavodoxin (oxidized) - obsolete + H2O  (cytosol)
   Genes: k141_50_17 or (k141_50_17 and k141_50_18)

69. Nicotinate-nucleotide adenylyltransferase, EC 2.7.7.1, 2.7.7.18
   ATP + H+ + Nicotinate D-ribonucleotide ⇌ Deamino-NAD+ + Diphosphate  (cytosol)
   Genes: k141_21_94

70. 5'-nucleotidase (UMP), EC 3.1.3.5
   H2O + UMP → Phosphate + Uridine  (periplasm)
   Genes: k141_60_9

71. Nucleoside-triphosphatase (GTP), EC 3.6.1.15, 3.6.1.5, 3.6.5.1, 3.6.5.2, 3.6.5.3, 3.6.5.4, 3.6.5.5, 3.6.5.6
   GTP + H2O → GDP + H+ + Phosphate  (cytosol)
   Genes: k141_21_494 or k141_49_144 or k141_62_87 or (k141_21_493 and k141_21_494)

72. Nucleoside triphosphate pyrophosphorylase (gtp), EC 3.6.1.-, 3.6.1.8, 3.6.1.9
   GTP + H2O → GMP + H+ + Diphosphate  (cytosol)
   Genes: k141_21_179 or k141_21_269 or k141_62_218

73. Nucleoside triphosphate pyrophosphorylase (atp), EC 3.6.1.8, 3.6.1.9
   ATP + H2O → AMP + H+ + Diphosphate  (cytosol)
   Genes: k141_21_179

74. Pyruvate kinase(2), EC 2.7.1.40
   H+ + Phosphoenolpyruvate + UDP → Pyruvate + UTP  (cytosol)
   Genes: k141_21_331

75. Pyruvate kinase(3), EC 2.7.1.40
   GDP + H+ + Phosphoenolpyruvate → GTP + Pyruvate  (cytosol)
   Genes: k141_21_331

76. Ribonucleoside-diphosphate reductase (ADP), EC 1.17.4.1
   ADP + Reduced thioredoxin → DADP + H2O + Oxidized thioredoxin  (cytosol)
   Genes: k141_21_269 or k141_60_98 or (k141_21_267 and k141_21_269)

77. Deoxyadenylate kinase, EC 2.7.4.11, 2.7.4.13, 2.7.4.3
   ATP + DAMP ⇌ ADP + DADP  (cytosol)
   Genes: k141_62_97

78. Nucleoside-diphosphate kinase (ATP:dADP), EC 2.7.4.6
   ATP + DADP ⇌ ADP + DATP  (cytosol)
   Genes: k141_62_97

79. DATP amine hydrolysis (spontaneous)
   DATP + H2O + H+ → DITP(4-) + Ammonium  (cytosol)
   Genes: none (spontaneous)

80. Nucleoside triphosphate pyrophosphorylase (ditp), EC 3.6.1.-, 3.6.1.66
   DITP(4-) + H2O → DIMP C10H12N4O7P + H+ + Diphosphate  (cytosol)
   Genes: k141_21_179 or k141_62_218

81. 5'-nucleotidase (dIMP)
   DIMP C10H12N4O7P + H2O → Deoxyinosine + Phosphate  (cytosol)

82. Nucleoside triphosphate pyrophosphorylase (datp), EC 3.6.1.19, 3.6.1.9
   DATP + H2O → DAMP + H+ + Diphosphate  (cytosol)
   Genes: k141_21_179

83. Ribonucleoside-diphosphate reductase (ADP) (glutaredoxin)
   ADP + Glutaredoxin (reduced) → DADP + Glutaredoxin (oxidized) + H2O  (cytosol)
   Genes: k141_21_267 and k141_21_269

84. Ribonucleoside-diphosphate reductase (GDP), EC 1.17.4.1
   GDP + Reduced thioredoxin → DGDP + H2O + Oxidized thioredoxin  (cytosol)
   Genes: k141_21_269 or k141_60_98 or (k141_21_267 and k141_21_269)

85. Deoxyguanylate kinase (dGMP:ATP), EC 2.7.4.12, 2.7.4.13, 2.7.4.8
   ATP + DGMP ⇌ ADP + DGDP  (cytosol)
   Genes: k141_21_487

86. Nucleoside-diphosphate kinase (ATP:dGDP), EC 2.7.4.6
   ATP + DGDP ⇌ ADP + DGTP  (cytosol)
   Genes: k141_62_97

87. Nucleoside triphosphate pyrophosphorylase (dgtp), EC 3.6.1.-, 3.6.1.19, 3.6.1.9
   DGTP + H2O → DGMP + H+ + Diphosphate  (cytosol)
   Genes: k141_21_179 or k141_62_218

88. Ribonucleoside-diphosphate reductase (GDP) (glutaredoxin)
   GDP + Glutaredoxin (reduced) → DGDP + Glutaredoxin (oxidized) + H2O  (cytosol)
   Genes: k141_21_267 and k141_21_269

89. Ribonucleoside-diphosphate reductase (UDP), EC 1.17.4.1
   Reduced thioredoxin + UDP → DUDP + H2O + Oxidized thioredoxin  (cytosol)
   Genes: k141_21_179 or k141_21_269 or k141_60_98 or (k141_21_267 and k141_21_269)

90. Ribonucleoside-diphosphate reductase (UDP) (glutaredoxin)
   Glutaredoxin (reduced) + UDP → DUDP + Glutaredoxin (oxidized) + H2O  (cytosol)
   Genes: k141_21_267 and k141_21_269

91. Ribonucleoside triphosphate reductase  ATP, EC 1.17.4.2
   ATP + Reduced thioredoxin → DATP + H2O + Oxidized thioredoxin  (cytosol)
   Genes: k141_50_17 or k141_60_98 or (k141_50_17 and k141_50_18)

92. Ribonucleoside-triphosphate reductase (ATP) (flavodoxin)
   ATP + Flavodoxin (reduced) - obsolete → DATP + Flavodoxin (oxidized) - obsolete + H2O  (cytosol)
   Genes: k141_50_17 or (k141_50_17 and k141_50_18)

93. Ribonucleoside triphosphate reductase  GTP, EC 1.17.4.2
   GTP + Reduced thioredoxin → DGTP + H2O + Oxidized thioredoxin  (cytosol)
   Genes: k141_50_17 or k141_60_98 or (k141_50_17 and k141_50_18)

94. Ribonucleoside-triphosphate reductase (GTP) (flavodoxin)
   Flavodoxin (reduced) - obsolete + GTP → DGTP + Flavodoxin (oxidized) - obsolete + H2O  (cytosol)
   Genes: k141_50_17 or (k141_50_17 and k141_50_18)

95. Xanthosine hydrolase, EC 3.2.2.1
   H2O + Xanthosine → D-Ribose + Xanthine  (cytosol)
   Genes: k141_21_510